One subsystem of 2014_05_30_model (marichards/methanococcus), a genome-scale metabolic model of an organism or community that the file does not name: 14 reactions and 33 genes.
The model file names no subsystems; reactions are grouped by the subsystem or pathway that their identifiers have in BiGG, VMH, KEGG or MetaCyc, so a group may be only a fragment of its pathway.

reaction | equation | compartment | EC | gene rule | PMID
(2R)-O-phospho-3-sulfolactate sulfo-lyase | Sulfite + Phosphoenolpyruvate -> 2R-Phosphosulfolactate | cytosol | 4.4.1.19 | mmp0273 | -
(R)-2-phospho-3-sulfolactate phosphohydrolase | H2O + 2R-Phosphosulfolactate -> H + Phosphate + (2R)-3-sulfolactate | cytosol | 3.1.3.71 | mmp0161 | -
D-Fructose-1,6-bisphosphate D-glyceraldehyde-3-phosphate-lyase | D-fructose-1_6-bisphosphate <-> Glycerone-phosphate + Glyceraldehyde3-phosphate | cytosol | 4.1.2.13 | mmp0293 | -
D-Fructose-1,6-bisphosphate 1-phosphohydrolase | H2O + D-fructose-1_6-bisphosphate <-> H + Phosphate + D-fructose-6-phosphate | cytosol | 3.1.3.11 | mmp0317 | -
rxn03899 | H2O + NAD + CH33NO -> NADH + O2 + CH33N | cytosol | 1.14.13.148, 1.14.13.8 | - | -
sulfopyruvate carboxy-lyase | H + 3-sulfopyruvate -> CO2 + sulfoacetaldehyde | cytosol | 4.1.1.79 | mmp0411 or mmp1689 | -
5-Methyl-5,6,7,8-tetrahydromethanopterin:2-mercaptoethanesulfonate | 5-Methyl-H4MPT [cytosol] + CoM [cytosol] + 2 Na [cytosol] <-> Methyl_CoM [cytosol] + H4MPT [cytosol] + 2 Na [extracellular space] | several | 2.1.1.86 | mmp1565 or (mmp1564 or mmp1565) or mmp1567 or mmp1563 or mmp1562 or mmp1566 or mmp1560 or mmp1561 | -
Formylmethanofuran:5,6,7,8-tetrahydromethanopterin | Methanofuran + 5-Formyl-H4MPT <-> H + H4MPT + Formylmethanofuran | cytosol | 2.3.1.101 | mmp1609 | -
2-(Methylthio)ethanesulfonate:N-(7-thioheptanoyl)-3-O- | Methyl_CoM + HTP <-> CoM-S-S-CoB + EX_Methane | cytosol | 2.8.4.1 | mmp1555 or mmp1559 or mmp1558 | -
Coenzyme B:coenzyme M:methanophenazine oxidoreductase | CoM-S-S-CoB + Dihydromethanophenazine -> CoM + Methanophenazine + HTP | cytosol | 1.8.98.1 | (mmp01054 or mmp01154) or (mmp01155 or mmp01053) or (mmp01697 or mmp0825) | -
Hydrogen:(acceptor) oxidoreductase | H2 + Coenzyme_F420 <-> Reduced_coenzyme_F420 | cytosol | 1.12.98.1 | mmp820 or mmp1385 or mmp817 or mmp818 or mmp1384 or mmp1382 | -
5,10-Methylenetetrahydromethanopterin:coenzyme-F420 oxidoreductase | Reduced_coenzyme_F420 + 5_10-Methylenetetrahydromethanopterin <-> 5-Methyl-H4MPT + Coenzyme_F420 | cytosol | 1.5.98.2, 1.5.99.11 | mmp0058 | -
5,10-Methylenetetrahydromethanopterin:coenzyme-F420 oxidoreductase | H + Coenzyme_F420 + 5_10-Methylenetetrahydromethanopterin <-> H2 + Reduced_coenzyme_F420 + 5_10-Methenyltetrahydromethanopterin | cytosol | 1.12.98.2, 1.5.98.1, 1.5.99.9 | mmp0127 | -
5,10-Methenyltetrahydromethanopterin 10-hydrolase (decyclizing) | H2O + 5_10-Methenyltetrahydromethanopterin <-> H + 5-Formyl-H4MPT | cytosol | 3.5.4.27 | mmp1191 | -

Subsystem: Methane metabolism